Pathway: Valine, leucine and isoleucine degradation - Pseudonocardia sp. EC080625-04
KEGG pathway psee00280
Organism: Pseudonocardia sp. EC080625-04 (Prokaryotes > Bacteria > Actinomycetota > Pseudonocardia)
Genes are placed on KEGG's reference pathway by orthology. The organism may not use every step.
Class: Metabolism > Amino acid metabolism

Leucine degradation, leucine => acetoacetate + acetyl-CoA (module M00036, complete in this genome):
Step 1: L-Leucine <=> 4-Methyl-2-oxopentanoate. L-Leucine + 2-Oxoglutarate <=> 4-Methyl-2-oxopentanoate + L-Glutamate (R01090, EC 2.6.1.42). Catalysed by branched-chain amino acid aminotransferase: FRP1_07320.
Step 2: 4-Methyl-2-oxopentanoate + Enzyme N6-(lipoyl)lysine => [Dihydrolipoyllysine-residue (2-methylpropanoyl)transferase] S-(3-methylbutanoyl)dihydrolipoyllysine. 4-Methyl-2-oxopentanoate + Thiamin diphosphate <=> 3-Methyl-1-hydroxybutyl-ThPP + CO2 (R07601, EC 1.2.4.4). Catalysed by 2-oxoisovalerate dehydrogenase E1 component subunit alpha: FRP1_26755; 2-oxoisovalerate dehydrogenase E1 component subunit beta: FRP1_26760. Then: 3-Methyl-1-hydroxybutyl-ThPP + Enzyme N6-(lipoyl)lysine <=> [Dihydrolipoyllysine-residue (2-methylpropanoyl)transferase] S-(3-methylbutanoyl)dihydrolipoyllysine + Thiamin diphosphate (R07602, EC 1.2.4.4). Catalysed by 2-oxoisovalerate dehydrogenase E1 component subunit alpha: FRP1_26755; 2-oxoisovalerate dehydrogenase E1 component subunit beta: FRP1_26760.
Step 3: [Dihydrolipoyllysine-residue (2-methylpropanoyl)transferase] S-(3-methylbutanoyl)dihydrolipoyllysine => 3-Methylbutanoyl-CoA + Enzyme N6-(dihydrolipoyl)lysine. 3-Methylbutanoyl-CoA + Enzyme N6-(dihydrolipoyl)lysine <=> CoA + [Dihydrolipoyllysine-residue (2-methylpropanoyl)transferase] S-(3-methylbutanoyl)dihydrolipoyllysine (R04097, EC 2.3.1.168). Catalysed by 2-oxoisovalerate dehydrogenase E2 component (dihydrolipoyl transacylase): FRP1_26765.
Step 4: Enzyme N6-(dihydrolipoyl)lysine => Enzyme N6-(lipoyl)lysine. Enzyme N6-(dihydrolipoyl)lysine + NAD+ <=> Enzyme N6-(lipoyl)lysine + NADH + H+ (R07618, EC 1.8.1.4). Catalysed by dihydrolipoyl dehydrogenase: FRP1_07285, FRP1_12215.
Step 5: From the product of step 3: 3-Methylbutanoyl-CoA => 3-Methylcrotonyl-CoA. 3-Methylbutanoyl-CoA + FAD <=> 3-Methylcrotonyl-CoA + FADH2 (R04095, EC 1.3.8.7). Catalysed by acyl-CoA dehydrogenase: FRP1_00820, FRP1_08135, FRP1_09675, FRP1_10080, FRP1_08505, FRP1_12480, FRP1_21205, FRP1_28370, FRP1_26165.
Step 6: 3-Methylcrotonyl-CoA => 3-Methylglutaconyl-CoA. ATP + 3-Methylcrotonyl-CoA + HCO3- <=> ADP + Orthophosphate + 3-Methylglutaconyl-CoA (R04138, EC 6.4.1.4). Catalysed by 3-methylcrotonyl-CoA carboxylase alpha subunit: FRP1_27835; 3-methylcrotonyl-CoA carboxylase beta subunit: FRP1_27830.
Step 7: 3-Methylglutaconyl-CoA <=> (S)-3-Hydroxy-3-methylglutaryl-CoA. (S)-3-Hydroxy-3-methylglutaryl-CoA <=> 3-Methylglutaconyl-CoA + H2O (R02085, EC 4.2.1.18). Catalysed by methylglutaconyl-CoA hydratase: FRP1_06040.
Step 8: (S)-3-Hydroxy-3-methylglutaryl-CoA => Acetoacetate. (S)-3-Hydroxy-3-methylglutaryl-CoA <=> Acetyl-CoA + Acetoacetate (R01360, EC 4.1.3.4). Catalysed by hydroxymethylglutaryl-CoA lyase: FRP1_02550, FRP1_08050, FRP1_19390.

Propanoyl-CoA metabolism, propanoyl-CoA => succinyl-CoA (module M00741, complete in this genome):
Step 1: Propanoyl-CoA => (S)-Methylmalonyl-CoA. ATP + Propanoyl-CoA + HCO3- <=> ADP + Orthophosphate + (S)-Methylmalonyl-CoA (R01859, EC 6.4.1.3). Catalysed by acetyl-CoA/propionyl-CoA/long-chain acyl-CoA carboxylase, biotin carboxylase, biotin carboxyl carrier protein: FRP1_02470, FRP1_21155; propionyl-CoA/long-chain acyl-CoA carboxylase carboxyl transferase subunit: FRP1_02530; acyl-CoA carboxylase epsilon subunit: FRP1_02525.
Step 2: (S)-Methylmalonyl-CoA <=> (R)-Methylmalonyl-CoA. (R)-Methylmalonyl-CoA <=> (S)-Methylmalonyl-CoA (R02765, EC 5.1.99.1). Catalysed by methylmalonyl-CoA/ethylmalonyl-CoA epimerase: FRP1_03490.
Step 3: (R)-Methylmalonyl-CoA <=> Succinyl-CoA (R00833, EC 5.4.99.2). Catalysed by methylmalonyl-CoA mutase: FRP1_10770, FRP1_10775.

Further reactions:
- L-Leucine <=> 4-Methyl-2-oxopentanoate. L-Leucine + H2O + NAD+ <=> 4-Methyl-2-oxopentanoate + Ammonia + NADH + H+ (R01088, EC 1.4.1.9). Catalysed by leucine dehydrogenase: FRP1_28415.
- 3-Methyl-2-oxobutanoic acid + Thiamin diphosphate => 2-Methyl-1-hydroxypropyl-ThPP. 3-Methyl-2-oxobutanoic acid + Thiamin diphosphate <=> 2-Methyl-1-hydroxypropyl-ThPP + CO2 (R07599, EC 1.2.4.4). Catalysed by 2-oxoisovalerate dehydrogenase E1 component subunit alpha: FRP1_26755; 2-oxoisovalerate dehydrogenase E1 component subunit beta: FRP1_26760.
- 2-Methyl-1-hydroxypropyl-ThPP + Enzyme N6-(lipoyl)lysine <=> [Dihydrolipoyllysine-residue (2-methylpropanoyl)transferase] S-(2-methylpropanoyl)dihydrolipoyllysine + Thiamin diphosphate (R07600, EC 1.2.4.4). Catalysed by 2-oxoisovalerate dehydrogenase E1 component subunit alpha: FRP1_26755; 2-oxoisovalerate dehydrogenase E1 component subunit beta: FRP1_26760.
- (S)-3-Methyl-2-oxopentanoic acid + Thiamin diphosphate => 2-Methyl-1-hydroxybutyl-ThPP. (S)-3-Methyl-2-oxopentanoic acid + Thiamin diphosphate <=> 2-Methyl-1-hydroxybutyl-ThPP + CO2 (R07603, EC 1.2.4.4). Catalysed by 2-oxoisovalerate dehydrogenase E1 component subunit alpha: FRP1_26755; 2-oxoisovalerate dehydrogenase E1 component subunit beta: FRP1_26760.
- Enzyme N6-(lipoyl)lysine + 2-Methyl-1-hydroxybutyl-ThPP => [Dihydrolipoyllysine-residue (2-methylpropanoyl)transferase] S-(2-methylbutanoyl)dihydrolipoyllysine + Thiamin diphosphate. 2-Methyl-1-hydroxybutyl-ThPP + Enzyme N6-(lipoyl)lysine <=> [Dihydrolipoyllysine-residue (2-methylpropanoyl)transferase] S-(2-methylbutanoyl)dihydrolipoyllysine + Thiamin diphosphate (R07604, EC 1.2.4.4). Catalysed by 2-oxoisovalerate dehydrogenase E1 component subunit alpha: FRP1_26755; 2-oxoisovalerate dehydrogenase E1 component subunit beta: FRP1_26760.
- [Dihydrolipoyllysine-residue (2-methylpropanoyl)transferase] S-(2-methylbutanoyl)dihydrolipoyllysine => (S)-2-Methylbutanoyl-CoA + Enzyme N6-(dihydrolipoyl)lysine. (S)-2-Methylbutanoyl-CoA + Enzyme N6-(dihydrolipoyl)lysine <=> CoA + [Dihydrolipoyllysine-residue (2-methylpropanoyl)transferase] S-(2-methylbutanoyl)dihydrolipoyllysine (R03174, EC 2.3.1.168). Catalysed by 2-oxoisovalerate dehydrogenase E2 component (dihydrolipoyl transacylase): FRP1_26765.
- (S)-2-Methylbutanoyl-CoA => 2-Methylbut-2-enoyl-CoA. (S)-2-Methylbutanoyl-CoA + Acceptor <=> 2-Methylbut-2-enoyl-CoA + Reduced acceptor (R03172, EC 1.3.8.5, 1.3.8.7). Catalysed by acyl-CoA dehydrogenase: FRP1_00820, FRP1_08135, FRP1_09675, FRP1_10080, FRP1_08505, FRP1_12480, FRP1_21205, FRP1_28370, FRP1_26165; short-chain 2-methylacyl-CoA dehydrogenase: FRP1_27840.
- 2-Methylbut-2-enoyl-CoA => (2S,3S)-3-Hydroxy-2-methylbutanoyl-CoA. (2S,3S)-3-Hydroxy-2-methylbutanoyl-CoA <=> 2-Methylbut-2-enoyl-CoA + H2O (R04204, EC 4.2.1.17). Catalysed by enoyl-CoA hydratase: FRP1_01365, FRP1_03635, FRP1_10830; 3-hydroxyacyl-CoA dehydrogenase / enoyl-CoA hydratase / 3-hydroxybutyryl-CoA epimerase: FRP1_23370.
- (2S,3S)-3-Hydroxy-2-methylbutanoyl-CoA <=> 2-Methylacetoacetyl-CoA. (2S,3S)-3-Hydroxy-2-methylbutanoyl-CoA + NAD+ <=> 2-Methylacetoacetyl-CoA + NADH + H+ (R04203, EC 1.1.1.35). Catalysed by 3-hydroxyacyl-CoA dehydrogenase / enoyl-CoA hydratase / 3-hydroxybutyryl-CoA epimerase: FRP1_23370.
- 2-Methylacetoacetyl-CoA => Propanoyl-CoA + Acetyl-CoA. Propanoyl-CoA + Acetyl-CoA <=> CoA + 2-Methylacetoacetyl-CoA (R00927, EC 2.3.1.16). Catalysed by acetyl-CoA acyltransferase: FRP1_08375, FRP1_19925, FRP1_20740.
- Acetyl-CoA <=> Acetoacetyl-CoA. 2 Acetyl-CoA <=> CoA + Acetoacetyl-CoA (R00238, EC 2.3.1.16, 2.3.1.9). Catalysed by acetyl-CoA C-acetyltransferase: FRP1_03495, FRP1_25745, FRP1_27670, FRP1_23375, FRP1_22455, FRP1_27890; acetyl-CoA acyltransferase: FRP1_08375, FRP1_19925, FRP1_20740.
- [Dihydrolipoyllysine-residue (2-methylpropanoyl)transferase] S-(2-methylpropanoyl)dihydrolipoyllysine => 2-Methylpropanoyl-CoA + Enzyme N6-(dihydrolipoyl)lysine. 2-Methylpropanoyl-CoA + Enzyme N6-(dihydrolipoyl)lysine <=> CoA + [Dihydrolipoyllysine-residue (2-methylpropanoyl)transferase] S-(2-methylpropanoyl)dihydrolipoyllysine (R02662, EC 2.3.1.168). Catalysed by 2-oxoisovalerate dehydrogenase E2 component (dihydrolipoyl transacylase): FRP1_26765.
- 2-Methylpropanoyl-CoA => 2-Methylprop-2-enoyl-CoA. 2-Methylpropanoyl-CoA + Acceptor <=> 2-Methylprop-2-enoyl-CoA + Reduced acceptor (R02661, EC 1.3.8.5, 1.3.8.7). Catalysed by acyl-CoA dehydrogenase: FRP1_00820, FRP1_08135, FRP1_09675, FRP1_10080, FRP1_08505, FRP1_12480, FRP1_21205, FRP1_28370, FRP1_26165; short-chain 2-methylacyl-CoA dehydrogenase: FRP1_27840.
- 2-Methylprop-2-enoyl-CoA => (S)-3-Hydroxyisobutyryl-CoA. 2-Methylprop-2-enoyl-CoA + H2O <=> (S)-3-Hydroxyisobutyryl-CoA (R04224, EC 4.2.1.17). Catalysed by enoyl-CoA hydratase: FRP1_01365, FRP1_03635, FRP1_10830; 3-hydroxyacyl-CoA dehydrogenase / enoyl-CoA hydratase / 3-hydroxybutyryl-CoA epimerase: FRP1_23370.
- (S)-3-Hydroxyisobutyrate <=> (S)-Methylmalonate semialdehyde. (S)-3-Hydroxyisobutyrate + NAD+ <=> (S)-Methylmalonate semialdehyde + NADH + H+ (R05066, EC 1.1.1.31). Catalysed by 3-hydroxyisobutyrate dehydrogenase: FRP1_22940, FRP1_21090.
- (S)-Methylmalonate semialdehyde => Methylmalonate. (S)-Methylmalonate semialdehyde + NAD+ + H2O <=> Methylmalonate + NADH + H+ (R03869, EC 1.2.1.3). Catalysed by aldehyde dehydrogenase (NAD+): FRP1_04425, FRP1_11310, FRP1_11940, FRP1_21045, FRP1_24970, FRP1_16635, FRP1_16680, FRP1_04875.
- 3-Methylcrotonyl-CoA <=> 3-Hydroxyisovaleryl-CoA. 3-Hydroxyisovaleryl-CoA <=> 3-Methylcrotonyl-CoA + H2O (R04137, EC 4.2.1.17). Catalysed by enoyl-CoA hydratase: FRP1_01365, FRP1_03635, FRP1_10830; 3-hydroxyacyl-CoA dehydrogenase / enoyl-CoA hydratase / 3-hydroxybutyryl-CoA epimerase: FRP1_23370.
- Acetoacetate <=> Acetoacetyl-CoA. Succinyl-CoA + Acetoacetate <=> Succinate + Acetoacetyl-CoA (R00410, EC 2.8.3.5). Catalysed by 3-oxoacid CoA-transferase subunit A: FRP1_07125; 3-oxoacid CoA-transferase subunit B: FRP1_07120.
- Acetoacetate => Acetoacetyl-CoA. ATP + Acetoacetate + CoA <=> AMP + Diphosphate + Acetoacetyl-CoA (R01357, EC 6.2.1.16). Catalysed by acetoacetyl-CoA synthetase: FRP1_25405, FRP1_28160.
- L-Valine <=> 3-Methyl-2-oxobutanoic acid. L-Valine + 2-Oxoglutarate <=> 3-Methyl-2-oxobutanoic acid + L-Glutamate (R01214, EC 2.6.1.42). Catalysed by branched-chain amino acid aminotransferase: FRP1_07320.
- L-Valine <=> 3-Methyl-2-oxobutanoic acid. L-Valine + H2O + NAD+ <=> 3-Methyl-2-oxobutanoic acid + Ammonia + NADH + H+ (R01434, EC 1.4.1.9). Catalysed by leucine dehydrogenase: FRP1_28415.
- 2-Methyl-3-oxopropanoate => Propanoyl-CoA. 2-Methyl-3-oxopropanoate + CoA + NAD+ <=> Propanoyl-CoA + CO2 + NADH + H+ (R00922, EC 1.2.1.27). Catalysed by malonate-semialdehyde dehydrogenase (acetylating) / methylmalonate-semialdehyde dehydrogenase: FRP1_12830.
- L-Isoleucine <=> (S)-3-Methyl-2-oxopentanoic acid. L-Isoleucine + 2-Oxoglutarate <=> (S)-3-Methyl-2-oxopentanoic acid + L-Glutamate (R02199, EC 2.6.1.42). Catalysed by branched-chain amino acid aminotransferase: FRP1_07320.

Modules complete in this genome:
- Leucine degradation, leucine => acetoacetate + acetyl-CoA (M00036)
- Propanoyl-CoA metabolism, propanoyl-CoA => succinyl-CoA (M00741)
